Glycerophospholipid metabolism in Enterobacter hormaechei YT2 (part 2 of 2)
Subsystem of AGORA2 Enterobacter hormaechei YT2, a genome-scale metabolic model of Enterobacter hormaechei YT2, version 2.01. It holds 191 reactions and 26 genes.

reaction | equation | compartment | EC | gene rule | PMID
PGSAAI17: anteisoheptadecanoyl-CDPdiacylglycerolsn-glycerol-3-phosphate 3-phosphatidyltransferase | CDP-1,2-dianteisoheptadecanoylglycerol (14-methyl-hexadecanoyl, anteiso-C17) + Glycerol 3-phosphate -> CMP + H+ + Phosphatidylglycerophosphate (14-methyl-hexadecanoyl, anteiso-C17) | cytosol | 2.7.8.5 | g.25881.CDS.1227 | -
PGPPAI17: anteisoheptadecanoyl-Phosphatidylglycerophosphate phosphohydrolase | H2O + Phosphatidylglycerophosphate (14-methyl-hexadecanoyl, anteiso-C17) -> Phosphatidylglycerol (14-methyl-hexadecanoyl, anteiso-C17) + phosphate | cytosol | 3.1.3.27 | g.25881.CDS.1864 | -
PSSAAI17: anteisoheptadecanoyl-CDPdiacylglycerol-serine O-phosphatidyltransferase | CDP-1,2-dianteisoheptadecanoylglycerol (14-methyl-hexadecanoyl, anteiso-C17) + L-serine -> CMP + H+ + Phosphatidylserine (14-methyl-hexadecanoyl, anteiso-C17) | cytosol | 2.7.8.8 | g.25881.CDS.471 | -
PSDAI17: anteisoheptadecanoyl-phosphatidylserine decarboxylase | H+ + Phosphatidylserine (14-methyl-hexadecanoyl, anteiso-C17) -> CO2 + Phosphatidylethanolamine (14-methyl-hexadecanoyl, anteiso-C17) | cytosol | 4.1.1.65 | g.25881.CDS.2875 | -
G3PATI14: isotetradecanoyl-glycerol-3-phosphate O-acyltransferase | Glycerol 3-phosphate + H+ + fa1coa,Iso-C14:0 CoA Isotetradecanoyl-CoA -> 1-isotetradecanoyl-sn-glycerol 3-phosphate (12-methyl-tridecanoyl, iso-C14) + CoA | cytosol | 2.3.1.15 | ((g.25881.CDS.2219)) or ((g.25881.CDS.3760) and (g.25881.CDS.555)) | -
ACOAAGPATI14: isotetradecanoyl-1-acylglycerol-3-phosphate O-acyltransferase | 1-isotetradecanoyl-sn-glycerol 3-phosphate (12-methyl-tridecanoyl, iso-C14) + fa1coa,Iso-C14:0 CoA Isotetradecanoyl-CoA -> CoA + H+ + 1,2-diisotetradecanoyl-sn-glycerol 3-phosphate (12-methyl-tridecanoyl, iso-C14) | cytosol | 2.3.1.51 | g.25881.CDS.38 or g.25881.CDS.3933 | -
DASYNI14: isotetradecanoyl-phosphatidate cytidylyltransferase | CTP + H+ + 1,2-diisotetradecanoyl-sn-glycerol 3-phosphate (12-methyl-tridecanoyl, iso-C14) -> CDP-1,2-diisotetradecanoylglycerol (12-methyl-tridecanoyl, iso-C14) + Diphosphate | cytosol | 2.7.7.41 | g.25881.CDS.2821 | -
PGSAI14: isotetradecanoyl-CDPdiacylglycerolsn-glycerol-3-phosphate 3-phosphatidyltransferase | CDP-1,2-diisotetradecanoylglycerol (12-methyl-tridecanoyl, iso-C14) + Glycerol 3-phosphate -> CMP + H+ + Phosphatidylglycerophosphate (12-methyltridecanoyl, iso-C14) | cytosol | 2.7.8.5 | g.25881.CDS.1227 | -
PGPPI14: isotetradecanoyl-Phosphatidylglycerophosphate phosphohydrolase | H2O + Phosphatidylglycerophosphate (12-methyltridecanoyl, iso-C14) -> Phosphatidylglycerol (12-methyltridecanoyl, iso-C14) + phosphate | cytosol | 3.1.3.27 | g.25881.CDS.1864 | -
PSSAI14: isotetradecanoyl-CDPdiacylglycerol-serine O-phosphatidyltransferase | CDP-1,2-diisotetradecanoylglycerol (12-methyl-tridecanoyl, iso-C14) + L-serine -> CMP + H+ + Phosphatidylserine (12-methyl-tridecanoyl, iso-C14) | cytosol | 2.7.8.8 | g.25881.CDS.471 | -
PSDI14: isotetradecanoyl-phosphatidylserine decarboxylase | H+ + Phosphatidylserine (12-methyl-tridecanoyl, iso-C14) -> CO2 + Phosphatidylethanolamine (12-methyl-tridecanoyl, iso-C14) | cytosol | 4.1.1.65 | g.25881.CDS.2875 | -
G3PATI15: isopentadecanoyl-glycerol-3-phosphate O-acyltransferase | Glycerol 3-phosphate + H+ + fa3coa,Iso-C15:0 CoA Isopentadecanoyl-CoA -> 1-isopentadecanoyl-sn-glycerol 3-phosphate (13-methyl-tetradecanoyl, iso-C15) + CoA | cytosol | 2.3.1.15 | ((g.25881.CDS.2219)) or ((g.25881.CDS.3760) and (g.25881.CDS.555)) | -
ACOAAGPATI15: isopentadecanoyl-1-acylglycerol-3-phosphate O-acyltransferase | 1-isopentadecanoyl-sn-glycerol 3-phosphate (13-methyl-tetradecanoyl, iso-C15) + fa3coa,Iso-C15:0 CoA Isopentadecanoyl-CoA -> CoA + H+ + 1,2-diisopentadecanoyl-sn-glycerol 3-phosphate (13-methyl-tetradecanoyl, iso-C15) | cytosol | 2.3.1.51 | g.25881.CDS.3933 or g.25881.CDS.38 | -
DASYNI15: isopentadecanoyl-phosphatidate cytidylyltransferase | CTP + H+ + 1,2-diisopentadecanoyl-sn-glycerol 3-phosphate (13-methyl-tetradecanoyl, iso-C15) -> CDP-1,2-diisopentadecanoylglycerol (13-methyl-tetradecanoyl, iso-C15) + Diphosphate | cytosol | 2.7.7.41 | g.25881.CDS.2821 | -
PGSAI15: isopentadecanoyl-CDPdiacylglycerolsn-glycerol-3-phosphate 3-phosphatidyltransferase | CDP-1,2-diisopentadecanoylglycerol (13-methyl-tetradecanoyl, iso-C15) + Glycerol 3-phosphate -> CMP + H+ + Phosphatidylglycerophosphate (13-methyltetradecanoyl, iso-C15) | cytosol | 2.7.8.5 | g.25881.CDS.1227 | -
PGPPI15: isopentadecanoyl-Phosphatidylglycerophosphate phosphohydrolase | H2O + Phosphatidylglycerophosphate (13-methyltetradecanoyl, iso-C15) -> Phosphatidylglycerol (13-methyltetradecanoyl, iso-C15) + phosphate | cytosol | 3.1.3.27 | g.25881.CDS.1864 | -
PSSAI15: isopentadecanoyl-CDPdiacylglycerol-serine O-phosphatidyltransferase | CDP-1,2-diisopentadecanoylglycerol (13-methyl-tetradecanoyl, iso-C15) + L-serine -> CMP + H+ + Phosphatidylserine (13-methyl-tetradecanoyl, iso-C15) | cytosol | 2.7.8.8 | g.25881.CDS.471 | -
PSDI15: isopentadecanoyl-phosphatidylserine decarboxylase | H+ + Phosphatidylserine (13-methyl-tetradecanoyl, iso-C15) -> CO2 + Phosphatidylethanolamine (13-methyl-tetradecanoyl, iso-C15) | cytosol | 4.1.1.65 | g.25881.CDS.2875 | -
G3PATI16: isohexadecanoyl-glycerol-3-phosphate O-acyltransferase | Glycerol 3-phosphate + H+ + fa6coa,Iso-C16:0 CoA Isohexadecanoyl-CoA -> 1-isohexadecanoyl-sn-glycerol 3-phosphate (14-methyl-pentadecanoyl, iso-C16) + CoA | cytosol | 2.3.1.15 | ((g.25881.CDS.2219)) or ((g.25881.CDS.555) and (g.25881.CDS.3760)) | -
ACOAAGPATI16: isohexadecanoyl-1-acylglycerol-3-phosphate O-acyltransferase | 1-isohexadecanoyl-sn-glycerol 3-phosphate (14-methyl-pentadecanoyl, iso-C16) + fa6coa,Iso-C16:0 CoA Isohexadecanoyl-CoA -> CoA + H+ + 1,2-diisohexadecanoyl-sn-glycerol 3-phosphate (14-methyl-pentadecanoyl, iso-C16) | cytosol | 2.3.1.51 | g.25881.CDS.3933 or g.25881.CDS.38 | -
DASYNI16: isohexadecanoyl-phosphatidate cytidylyltransferase | CTP + H+ + 1,2-diisohexadecanoyl-sn-glycerol 3-phosphate (14-methyl-pentadecanoyl, iso-C16) -> CDP-1,2-diisohexadecanoylglycerol (14-methyl-pentadecanoyl, iso-C16) + Diphosphate | cytosol | 2.7.7.41 | g.25881.CDS.2821 | -
PGSAI16: isohexadecanoyl-CDPdiacylglycerolsn-glycerol-3-phosphate 3-phosphatidyltransferase | CDP-1,2-diisohexadecanoylglycerol (14-methyl-pentadecanoyl, iso-C16) + Glycerol 3-phosphate -> CMP + H+ + Phosphatidylglycerophosphate (14-methylpentadecanoyl, iso-C16) | cytosol | 2.7.8.5 | g.25881.CDS.1227 | -
PGPPI16: isohexadecanoyl-Phosphatidylglycerophosphate phosphohydrolase | H2O + Phosphatidylglycerophosphate (14-methylpentadecanoyl, iso-C16) -> Phosphatidylglycerol (14-methylpentadecanoyl, iso-C16) + phosphate | cytosol | 3.1.3.27 | g.25881.CDS.1864 | -
PSSAI16: isohexadecanoyl-CDPdiacylglycerol-serine O-phosphatidyltransferase | CDP-1,2-diisohexadecanoylglycerol (14-methyl-pentadecanoyl, iso-C16) + L-serine -> CMP + H+ + Phosphatidylserine (14-methyl-pentadecanoyl, iso-C16) | cytosol | 2.7.8.8 | g.25881.CDS.471 | -
PSDI16: isohexadecanoyl-phosphatidylserine decarboxylase | H+ + Phosphatidylserine (14-methyl-pentadecanoyl, iso-C16) -> CO2 + Phosphatidylethanolamine (14-methyl-pentadecanoyl, iso-C16) | cytosol | 4.1.1.65 | g.25881.CDS.2875 | -
G3PATI17: isoheptadecanoyl-glycerol-3-phosphate O-acyltransferase | Glycerol 3-phosphate + fa11coa, Iso-C17:0 CoA Isoheptadecanoyl-CoA -> 1-isoheptadecanoyl-sn-glycerol 3-phosphate (15-methyl-hexadecanoyl, iso-C17) + CoA | cytosol | 2.3.1.15 | ((g.25881.CDS.2219)) or ((g.25881.CDS.555) and (g.25881.CDS.3760)) | -
ACOAAGPATI17: isoheptadecanoyl-1-acylglycerol-3-phosphate O-acyltransferase | 1-isoheptadecanoyl-sn-glycerol 3-phosphate (15-methyl-hexadecanoyl, iso-C17) + fa11coa, Iso-C17:0 CoA Isoheptadecanoyl-CoA -> CoA + 1,2-diisoheptadecanoyl-sn-glycerol 3-phosphate (15-methyl-hexadecanoyl, iso-C17) | cytosol | 2.3.1.51 | g.25881.CDS.38 or g.25881.CDS.3933 | -
DASYNI17: isoheptadecanoyl-phosphatidate cytidylyltransferase | CTP + H+ + 1,2-diisoheptadecanoyl-sn-glycerol 3-phosphate (15-methyl-hexadecanoyl, iso-C17) -> CDP-1,2-diisoheptadecanoylglycerol (15-methyl-hexadecanoyl, iso-C17) + Diphosphate | cytosol | 2.7.7.41 | g.25881.CDS.2821 | -
PGSAI17: isoheptadecanoyl-CDPdiacylglycerolsn-glycerol-3-phosphate 3-phosphatidyltransferase | CDP-1,2-diisoheptadecanoylglycerol (15-methyl-hexadecanoyl, iso-C17) + Glycerol 3-phosphate -> CMP + H+ + Phosphatidylglycerophosphate (15-methyl-hexadecanoyl, iso-C17) | cytosol | 2.7.8.5 | g.25881.CDS.1227 | -
PGPPI17: isoheptadecanoyl-Phosphatidylglycerophosphate phosphohydrolase | H2O + Phosphatidylglycerophosphate (15-methyl-hexadecanoyl, iso-C17) -> Phosphatidylglycerol (15-methyl-hexadecanoyl, iso-C17) + phosphate | cytosol | 3.1.3.27 | g.25881.CDS.1864 | -
PSSAI17: isoheptadecanoyl-CDPdiacylglycerol-serine O-phosphatidyltransferase | CDP-1,2-diisoheptadecanoylglycerol (15-methyl-hexadecanoyl, iso-C17) + L-serine -> CMP + H+ + Phosphatidylserine (15-methyl-hexadecanoyl, iso-C17) | cytosol | 2.7.8.8 | g.25881.CDS.471 | -
PSDI17: isoheptadecanoyl-phosphatidylserine decarboxylase | H+ + Phosphatidylserine (15-methyl-hexadecanoyl, iso-C17) -> CO2 + Phosphatidylethanolamine (15-methyl-hexadecanoyl, iso-C17) | cytosol | 4.1.1.65 | g.25881.CDS.2875 | -
G3PD2: glycerol-3-phosphate dehydrogenase (NADP) | Glycerol 3-phosphate + NADP+ -> Dihydroxyacetone phosphate + H+ + NADPH | cytosol | 1.1.1.94 | ((g.25881.CDS.3078)) or ((g.25881.CDS.3078)) | -
G3PD5: glycerol-3-phosphate dehydrogenase (ubiquinone-8) | Glycerol 3-phosphate + Ubiquinone-8 -> Dihydroxyacetone phosphate + Ubiquinol-8 | cytosol | 1.1.99.5 | ((g.25881.CDS.3660)) or ((g.25881.CDS.497)) | -
G3PD6: glycerol-3-phosphate dehydrogenase (menaquinone-8) | Glycerol 3-phosphate + Menaquinone 8 -> Dihydroxyacetone phosphate + Menaquinol 8 | cytosol | 1.1.99.5 | ((g.25881.CDS.3660)) or ((g.25881.CDS.497)) | -
G3PD7: glycerol-3-phosphate dehydrogenase (demethylmenaquinone-8) | 2-Demethylmenaquinone 8 + Glycerol 3-phosphate -> 2-Demethylmenaquinol 8 + Dihydroxyacetone phosphate | cytosol | 1.1.99.5 | ((g.25881.CDS.3660)) or ((g.25881.CDS.497)) | -
G3PD8i: glycerol 3 phosphate dehydrogenase FAD irreversible | FAD + Glycerol 3-phosphate -> Dihydroxyacetone phosphate + FADH2 | cytosol | - | ((g.25881.CDS.497)) or ((g.25881.CDS.3660)) | -
PSSA140: Phosphatidylserine syntase (n-C14:0) | CDP-1,2-ditetradecanoylglycerol + L-serine -> CMP + H+ + phosphatidylserine (ditetradecanoyl, n-C14:0) | cytosol | 2.7.8.8 | g.25881.CDS.471 | -
PSD140: Phosphatidylserine decarboxylase (n-C14:0) | H+ + phosphatidylserine (ditetradecanoyl, n-C14:0) -> CO2 + phosphatidylethanolamine (ditetradecanoyl, n-C14:0) | cytosol | 4.1.1.65 | g.25881.CDS.2875 | -
CHCOAL: 6-carboxyhexanoate-CoA ligase | ATP + CoA + Pimelate -> AMP + Pimeloyl-CoA + Diphosphate | cytosol | 6.2.1.14 | - | -
DAGK120: diacylglycerol kinase (n-C12:0) | 1,2-Diacyl-sn-glycerol (didodecanoyl, n-C12:0) + ATP -> ADP + H+ + 1,2-didodecanoyl-sn-glycerol 3-phosphate | cytosol | 2.7.1.107 | g.25881.CDS.2856 | -
DAGK140: diacylglycerol kinase (n-C14:0) | 1,2-Diacyl-sn-glycerol (ditetradecanoyl, n-C14:0) + ATP -> ADP + H+ + 1,2-ditetradecanoyl-sn-glycerol 3-phosphate | cytosol | 2.7.1.107 | g.25881.CDS.2856 | -
DAGK141: diacylglycerol kinase (n-C14:1) | 1,2-Diacyl-sn-glycerol (ditetradec-7-enoyl, n-C14:1) + ATP -> ADP + H+ + 1,2-ditetradec-7-enoyl-sn-glycerol 3-phosphate | cytosol | 2.7.1.107 | g.25881.CDS.2856 | -
DAGK160: diacylglycerol kinase (n-C16:0) | 1,2-Diacyl-sn-glycerol (dihexadecanoyl, n-C16:0) + ATP -> ADP + H+ + 1,2-dihexadecanoyl-sn-glycerol 3-phosphate | cytosol | 2.7.1.107 | g.25881.CDS.2856 | -
DAGK161: diacylglycerol kinase (n-C16:1) | 1,2-Diacyl-sn-glycerol (dihexadec-9-enoyl, n-C16:1) + ATP -> ADP + H+ + 1,2-dihexadec-9-enoyl-sn-glycerol 3-phosphate | cytosol | 2.7.1.107 | g.25881.CDS.2856 | -
DAGK180: diacylglycerol kinase (n-C18:0) | 1,2-Diacyl-sn-glycerol (dioctadecanoyl, n-C18:0) + ATP -> ADP + H+ + 1,2-dioctadecanoyl-sn-glycerol 3-phosphate | cytosol | 2.7.1.107 | g.25881.CDS.2856 | -
DAGK181: diacylglycerol kinase (n-C18:1) | 1,2-Diacyl-sn-glycerol (dioctadec-11-enoyl, n-C18:1) + ATP -> ADP + H+ + 1,2-dioctadec-11-enoyl-sn-glycerol 3-phosphate | cytosol | 2.7.1.107 | g.25881.CDS.2856 | -
GPDDA1: Glycerophosphodiester Phosphodiesterase (Glycerophosphocholine) | sn-Glycero-3-phosphocholine + H2O -> Choline + Glycerol 3-phosphate + H+ | cytosol | 3.1.4.2, 3.1.4.46 | ((g.25881.CDS.3163)) or ((g.25881.CDS.699)) | -
IAHDGK: anteisoheptadecanoyl-Diacylglycerol kinase | 1,2-Dianteisoheptadecanoyl-sn-glycerol + ATP -> ADP + H+ + 1,2-dianteisoheptadecanoyl-sn-glycerol 3-phosphate (14-methyl-hexadecanoyl, anteiso-C17) | cytosol | 2.7.1.107 | g.25881.CDS.2856 | -
IAPDGK: anteisopentadecanoyl-Diacylglycerol kinase | 1,2-Dianteisopentadecanoyl-sn-glycerol + ATP -> ADP + H+ + 1,2-dianteisopentadecanoyl-sn-glycerol 3-phosphate (12-methyl-tetradecanoyl, anteiso-C15) | cytosol | 2.7.1.107 | g.25881.CDS.2856 | -
IHDGK: isoheptadecanoyl-Diacylglycerol kinase | 1,2-Diisoheptadecanoyl-sn-glycerol + ATP -> ADP + H+ + 1,2-diisoheptadecanoyl-sn-glycerol 3-phosphate (15-methyl-hexadecanoyl, iso-C17) | cytosol | 2.7.1.107 | g.25881.CDS.2856 | -
IHXDGK: isohexadecanoyl-Diacylglycerol kinase | 1,2-Diisohexadecanoyl-sn-glycerol + ATP -> ADP + H+ + 1,2-diisohexadecanoyl-sn-glycerol 3-phosphate (14-methyl-pentadecanoyl, iso-C16) | cytosol | 2.7.1.107 | g.25881.CDS.2856 | -
IPDGK: isopentadecanoyl-Diacylglycerol kinase | 1,2-Diisopentadecanoyl-sn-glycerol + ATP -> ADP + H+ + 1,2-diisopentadecanoyl-sn-glycerol 3-phosphate (13-methyl-tetradecanoyl, iso-C15) | cytosol | 2.7.1.107 | g.25881.CDS.2856 | -
ITDGK: isotetradecanoyl-Diacylglycerol kinase | 1,2-Diisotetradecanoyl-sn-glycerol + ATP -> ADP + H+ + 1,2-diisotetradecanoyl-sn-glycerol 3-phosphate (12-methyl-tridecanoyl, iso-C14) | cytosol | 2.7.1.107 | g.25881.CDS.2856 | -
LPLIPAL1E120: Lysophospholipase L1 (2-acylglycerophosphoethanolamine, n-C12:0) | 1-Acyl-sn-glycero-3-phosphoethanolamine (n-C12:0) + H2O -> laurate + sn-Glycero-3-phosphoethanolamine + H+ | cytosol | 3.1.1.5 | g.25881.CDS.2343 | -
GPDDA2: Glycerophosphodiester phosphodiesterase (Glycerophosphoethanolamine) | sn-Glycero-3-phosphoethanolamine + H2O -> Ethanolamine + Glycerol 3-phosphate + H+ | cytosol | 3.1.4.46 | ((g.25881.CDS.3163)) or ((g.25881.CDS.699)) | -
LPLIPAL1E140: Lysophospholipase L1 (2-acylglycerophosphoethanolamine, n-C14:0) | 1-Acyl-sn-glycero-3-phosphoethanolamine (n-C14:0) + H2O -> sn-Glycero-3-phosphoethanolamine + H+ + tetradecanoate (n-C14:0) | cytosol | 3.1.1.5 | g.25881.CDS.2343 | -
LPLIPAL1E141: Lysophospholipase L1 (2-acylglycerophosphoethanolamine, n-C14:1) | 1-Acyl-sn-glycero-3-phosphoethanolamine (n-C14:1) + H2O -> sn-Glycero-3-phosphoethanolamine + H+ + tetradecenoate (n-C14:1) | cytosol | 3.1.1.5 | g.25881.CDS.2343 | -
LPLIPAL1E160: Lysophospholipase L1 (2-acylglycerophosphoethanolamine, n-C16:0) | 1-Acyl-sn-glycero-3-phosphoethanolamine (n-C16:0) + H2O -> sn-Glycero-3-phosphoethanolamine + H+ + Hexadecanoate (n-C16:0) | cytosol | 3.1.1.5 | g.25881.CDS.2343 | -
LPLIPAL1E161: Lysophospholipase L1 (2-acylglycerophosphoethanolamine, n-C16:1) | 1-Acyl-sn-glycero-3-phosphoethanolamine (n-C16:1) + H2O -> sn-Glycero-3-phosphoethanolamine + H+ + Hexadecenoate (n-C16:1) | cytosol | 3.1.1.5 | g.25881.CDS.2343 | -
LPLIPAL1E180: Lysophospholipase L1 (2-acylglycerophosphoethanolamine, n-C18:0) | 1-Acyl-sn-glycero-3-phosphoethanolamine (n-C18:0) + H2O -> sn-Glycero-3-phosphoethanolamine + H+ + octadecanoate (n-C18:0) | cytosol | 3.1.1.5 | g.25881.CDS.2343 | -
LPLIPAL1E181: Lysophospholipase L1 (2-acylglycerophosphoethanolamine, n-C18:1) | 1-Acyl-sn-glycero-3-phosphoethanolamine (n-C18:1) + H2O -> sn-Glycero-3-phosphoethanolamine + H+ + octadecenoate (n-C18:1) | cytosol | 3.1.1.5 | g.25881.CDS.2343 | -
LPLIPAL1G120: Lysophospholipase L1 (2-acylglycerophosphoglycerol, n-C12:0) | 1-Acyl-sn-glycero-3-phosphoglycerol (n-C12:0) + H2O -> laurate + Glycerophosphoglycerol + H+ | cytosol | 3.1.1.5 | g.25881.CDS.2343 | -
GPDDA4: Glycerophosphodiester phosphodiesterase (Glycerophosphoglycerol) | Glycerophosphoglycerol + H2O -> Glycerol 3-phosphate + Glycerol + H+ | cytosol | 3.1.4.46 | ((g.25881.CDS.3163)) or ((g.25881.CDS.699)) | -
LPLIPAL1G140: Lysophospholipase L1 (2-acylglycerophosphoglycerol, n-C14:0) | 1-Acyl-sn-glycero-3-phosphoglycerol (n-C14:0) + H2O -> Glycerophosphoglycerol + H+ + tetradecanoate (n-C14:0) | cytosol | 3.1.1.5 | g.25881.CDS.2343 | -
LPLIPAL1G141: Lysophospholipase L1 (2-acylglycerophosphoglycerol, n-C14:1) | 1-Acyl-sn-glycero-3-phosphoglycerol (n-C14:1) + H2O -> Glycerophosphoglycerol + H+ + tetradecenoate (n-C14:1) | cytosol | 3.1.1.5 | g.25881.CDS.2343 | -
LPLIPAL1G160: Lysophospholipase L1 (2-acylglycerophosphoglycerol, n-C16:0) | 1-Acyl-sn-glycero-3-phosphoglycerol (n-C16:0) + H2O -> Glycerophosphoglycerol + H+ + Hexadecanoate (n-C16:0) | cytosol | 3.1.1.5 | g.25881.CDS.2343 | -
LPLIPAL1G161: Lysophospholipase L1 (2-acylglycerophosphoglycerol, n-C16:1) | 1-Acyl-sn-glycero-3-phosphoglycerol (n-C16:1) + H2O -> Glycerophosphoglycerol + H+ + Hexadecenoate (n-C16:1) | cytosol | 3.1.1.5 | g.25881.CDS.2343 | -
LPLIPAL1G180: Lysophospholipase L1 (2-acylglycerophosphoglycerol, n-C18:0) | 1-Acyl-sn-glycero-3-phosphoglycerol (n-C18:0) + H2O -> Glycerophosphoglycerol + H+ + octadecanoate (n-C18:0) | cytosol | 3.1.1.5 | g.25881.CDS.2343 | -
LPLIPAL1G181: Lysophospholipase L1 (2-acylglycerophosphoglycerol, n-C18:1) | 1-Acyl-sn-glycero-3-phosphoglycerol (n-C18:1) + H2O -> Glycerophosphoglycerol + H+ + octadecenoate (n-C18:1) | cytosol | 3.1.1.5 | g.25881.CDS.2343 | -
LPLIPAL2A120: Lysophospholipase L2 (2-acylglycerophosphotidate, n-C12:0) | 2-dodecanoyl-sn-glycerol 3-phosphate + H2O -> laurate + Glycerol 3-phosphate + 2 H+ | cytosol | 3.1.1.5 | g.25881.CDS.2343 | -
LPLIPAL2A140: Lysophospholipase L2 (2-acylglycerophosphotidate, n-C14:0) | 2-tetradecanoyl-sn-glycerol 3-phosphate + H2O -> Glycerol 3-phosphate + 2 H+ + tetradecanoate (n-C14:0) | cytosol | 3.1.1.5 | g.25881.CDS.2343 | -
LPLIPAL2A141: Lysophospholipase L2 (2-acylglycerophosphotidate, n-C14:1) | 2-tetradec-7-enoyl-sn-glycerol 3-phosphate + H2O -> Glycerol 3-phosphate + 2 H+ + tetradecenoate (n-C14:1) | cytosol | 3.1.1.5 | g.25881.CDS.2343 | -
LPLIPAL2A160: Lysophospholipase L2 (2-acylglycerophosphotidate, n-C16:0) | 2-hexadecanoyl-sn-glycerol 3-phosphate + H2O -> Glycerol 3-phosphate + 2 H+ + Hexadecanoate (n-C16:0) | cytosol | 3.1.1.5 | g.25881.CDS.2343 | -
LPLIPAL2A161: Lysophospholipase L2 (2-acylglycerophosphotidate, n-C16:1) | 2-hexadec-9-enoyl-sn-glycerol 3-phosphate + H2O -> Glycerol 3-phosphate + 2 H+ + Hexadecenoate (n-C16:1) | cytosol | 3.1.1.5 | g.25881.CDS.2343 | -
LPLIPAL2A180: Lysophospholipase L2 (2-acylglycerophosphotidate, n-C18:0) | 2-octadecanoyl-sn-glycerol 3-phosphate + H2O -> Glycerol 3-phosphate + 2 H+ + octadecanoate (n-C18:0) | cytosol | 3.1.1.5 | g.25881.CDS.2343 | -
LPLIPAL2A181: Lysophospholipase L2 (2-acylglycerophosphotidate, n-C18:1) | 2-octadec-11-enoyl-sn-glycerol 3-phosphate + H2O -> Glycerol 3-phosphate + 2 H+ + octadecenoate (n-C18:1) | cytosol | 3.1.1.5 | g.25881.CDS.2343 | -
LPLIPAL2E120: Lysophospholipase L2 (2-acylglycerophosphoethanolamine, n-C12:0) | 2-Acyl-sn-glycero-3-phosphoethanolamine (n-C12:0) + H2O -> laurate + sn-Glycero-3-phosphoethanolamine + H+ | cytosol | 3.1.1.5 | g.25881.CDS.2343 | -
LPLIPAL2E140: Lysophospholipase L2 (2-acylglycerophosphoethanolamine, n-C14:0) | 2-Acyl-sn-glycero-3-phosphoethanolamine (n-C14:0) + H2O -> sn-Glycero-3-phosphoethanolamine + H+ + tetradecanoate (n-C14:0) | cytosol | 3.1.1.5 | g.25881.CDS.2343 | -
LPLIPAL2E141: Lysophospholipase L2 (2-acylglycerophosphoethanolamine, n-C14:1) | 2-Acyl-sn-glycero-3-phosphoethanolamine (n-C14:1) + H2O -> sn-Glycero-3-phosphoethanolamine + H+ + tetradecenoate (n-C14:1) | cytosol | 3.1.1.5 | g.25881.CDS.2343 | -
LPLIPAL2E160: Lysophospholipase L2 (2-acylglycerophosphoethanolamine, n-C16:0) | 2-Acyl-sn-glycero-3-phosphoethanolamine (n-C16:0) + H2O -> sn-Glycero-3-phosphoethanolamine + H+ + Hexadecanoate (n-C16:0) | cytosol | 3.1.1.5 | g.25881.CDS.2343 | -
LPLIPAL2E161: Lysophospholipase L2 (2-acylglycerophosphoethanolamine, n-C16:1) | 2-Acyl-sn-glycero-3-phosphoethanolamine (n-C16:1) + H2O -> sn-Glycero-3-phosphoethanolamine + H+ + Hexadecenoate (n-C16:1) | cytosol | 3.1.1.5 | g.25881.CDS.2343 | -
LPLIPAL2E180: Lysophospholipase L2 (2-acylglycerophosphoethanolamine, n-C18:0) | 2-Acyl-sn-glycero-3-phosphoethanolamine (n-C18:0) + H2O -> sn-Glycero-3-phosphoethanolamine + H+ + octadecanoate (n-C18:0) | cytosol | 3.1.1.5 | g.25881.CDS.2343 | -
LPLIPAL2E181: Lysophospholipase L2 (2-acylglycerophosphoethanolamine, n-C18:1) | 2-Acyl-sn-glycero-3-phosphoethanolamine (n-C18:1) + H2O -> sn-Glycero-3-phosphoethanolamine + H+ + octadecenoate (n-C18:1) | cytosol | 3.1.1.5 | g.25881.CDS.2343 | -
LPLIPAL2G120: Lysophospholipase L2 (2-acylglycerophosphoglycerol, n-C12:0) | 2-Acyl-sn-glycero-3-phosphoglycerol (n-C12:0) + H2O -> laurate + Glycerophosphoglycerol + H+ | cytosol | 3.1.1.5 | g.25881.CDS.2343 | -
LPLIPAL2G140: Lysophospholipase L2 (2-acylglycerophosphoglycerol, n-C14:0) | 2-Acyl-sn-glycero-3-phosphoglycerol (n-C14:0) + H2O -> Glycerophosphoglycerol + H+ + tetradecanoate (n-C14:0) | cytosol | 3.1.1.5 | g.25881.CDS.2343 | -
LPLIPAL2G141: Lysophospholipase L2 (2-acylglycerophosphoglycerol, n-C14:1) | 2-Acyl-sn-glycero-3-phosphoglycerol (n-C14:1) + H2O -> Glycerophosphoglycerol + H+ + tetradecenoate (n-C14:1) | cytosol | 3.1.1.5 | g.25881.CDS.2343 | -
LPLIPAL2G160: Lysophospholipase L2 (2-acylglycerophosphoglycerol, n-C16:0) | 2-Acyl-sn-glycero-3-phosphoglycerol (n-C16:0) + H2O -> Glycerophosphoglycerol + H+ + Hexadecanoate (n-C16:0) | cytosol | 3.1.1.5 | g.25881.CDS.2343 | -
LPLIPAL2G161: Lysophospholipase L2 (2-acylglycerophosphoglycerol, n-C16:1) | 2-Acyl-sn-glycero-3-phosphoglycerol (n-C16:1) + H2O -> Glycerophosphoglycerol + H+ + Hexadecenoate (n-C16:1) | cytosol | 3.1.1.5 | g.25881.CDS.2343 | -
LPLIPAL2G180: Lysophospholipase L2 (2-acylglycerophosphoglycerol, n-C18:0) | 2-Acyl-sn-glycero-3-phosphoglycerol (n-C18:0) + H2O -> Glycerophosphoglycerol + H+ + octadecanoate (n-C18:0) | cytosol | 3.1.1.5 | g.25881.CDS.2343 | -
LPLIPAL2G181: Lysophospholipase L2 (2-acylglycerophosphoglycerol, n-C18:1) | 2-Acyl-sn-glycero-3-phosphoglycerol (n-C18:1) + H2O -> Glycerophosphoglycerol + H+ + octadecenoate (n-C18:1) | cytosol | 3.1.1.5 | g.25881.CDS.2343 | -
PETHCT: Phosphoethanolamine Cytidyltransferase | CTP + O-phosphonatoethanaminium(1-) + H+ -> CDP-ethanolamine(1-) + Diphosphate | cytosol | 2.7.7.14 | g.25881.CDS.1514 | -